Roseibacterium-elongatum (paromita98/RECONSTRUCTION-OF-GENOME-SCALE-METABOLIC-MODEL): 1,3-propanediol biosynthesis (engineered)
Organism: Roseicyclus elongatus
31 reactions and 4 genes.

- D-Glucose + ATP => H+ + ADP + D-glucose-6-phosphate in the cytosol. ATP:D-glucose 6-phosphotransferase (EC 2.7.1.1, 2.7.1.2), no gene assigned.
- D-glucose-6-phosphate <=> D-fructose-6-phosphate in the cytosol. D-glucose-6-phosphate aldose-ketose-isomerase (EC 5.3.1.9), encoded by NZ_CP004372_1_2918355_2916823.
- ATP + D-fructose-6-phosphate => H+ + ADP + D-fructose-1,6-bisphosphate in the cytosol. ATP:D-fructose-6-phosphate 1-phosphotransferase (EC 2.7.1.11), no gene assigned.
- D-fructose-1,6-bisphosphate <=> Glycerone-phosphate + Glyceraldehyde3-phosphate in the cytosol. D-fructose-1,6-bisphosphate D-glyceraldehyde-3-phosphate-lyase (glycerone-phosphate-forming) (EC 4.1.2.13, 4.1.2.7), encoded by NZ_CP004372_1_2376850_2375984.
- H+ + NADH + Glycerone-phosphate => NAD + Glycerol-3-phosphate in the cytosol. sn-Glycerol-3-phosphate:NAD+ 2-oxidoreductase (EC 1.1.1.94), encoded by NZ_CP004372_1_1693196_1692189.
- H2O + Glycerol-3-phosphate => Phosphate + Glycerol in the cytosol. sn-glycerol-3-phosphate phosphohydrolase (EC 3.1.3.21), encoded by NZ_CP004372_1_1880933_1880073.
- Sedoheptulose 1,7-bisphosphate <=> Glycerone-phosphate + D-Erythrose4-phosphate in the cytosol. Sedoheptulose 1,7-bisphosphate D-glyceraldehyde-3-phosphate-lyase (EC 4.1.2.13, 4.1.2.7), encoded by NZ_CP004372_1_2376850_2375984.
- D-fructose-1-phosphate <=> Glycerone-phosphate + D-Glyceraldehyde in the cytosol. D-Fructose 1-phosphate D-glyceraldehyde-3-phosphate-lyase (EC 4.1.2.13, 4.1.2.7), encoded by NZ_CP004372_1_2376850_2375984.
- 1,6-di-O-phosphonato-beta-D-fructofuranose <=> Glycerone-phosphate + Glyceraldehyde3-phosphate in the cytosol. beta-D-fructose-1,6-bisphosphate D-glyceraldehyde-3-phosphate-lyase (glycerone-phosphate-forming) (EC 4.1.2.13, 4.1.2.7), encoded by NZ_CP004372_1_2376850_2375984.
- CTP + D-fructose-6-phosphate => H+ + CDP + D-fructose-1,6-bisphosphate in the cytosol. CTP:D-fructose-6-phosphate 1-phosphotransferase (EC 2.7.1.11), no gene assigned.
- UTP + D-fructose-6-phosphate => H+ + UDP + D-fructose-1,6-bisphosphate in the cytosol. UTP:D-fructose-6-phosphate 1-phosphotransferase (EC 2.7.1.11), no gene assigned.
- ITP + D-fructose-6-phosphate => H+ + IDP + D-fructose-1,6-bisphosphate in the cytosol. ITP:D-fructose-6-phosphate 1-phosphotransferase (EC 2.7.1.11), no gene assigned.
- beta-D-Glucose 6-phosphate <=> D-fructose-6-phosphate in the cytosol. beta-D-Glucose 6-phosphate ketol-isomerase (EC 5.3.1.9), encoded by NZ_CP004372_1_2918355_2916823.
- D-glucose-6-phosphate <=> beta-D-Glucose 6-phosphate in the cytosol. alpha-D-Glucose 6-phosphate ketol-isomerase (EC 5.3.1.9), encoded by NZ_CP004372_1_2918355_2916823.
- beta-D-Glucose + ATP => H+ + ADP + beta-D-Glucose 6-phosphate in the cytosol. ATP:beta-D-glucose 6-phosphotransferase (EC 2.7.1.1, 2.7.1.2), no gene assigned.
- ATP + Sedoheptulose7-phosphate => H+ + ADP + Sedoheptulose 1,7-bisphosphate in the cytosol. ATP:Sedoheptulose 7-phosphate 1-phosphotransferase (EC 2.7.1.11), no gene assigned.
- CTP + Sedoheptulose7-phosphate => H+ + CDP + Sedoheptulose 1,7-bisphosphate in the cytosol. CTP:Sedoheptulose 7-phosphate 1-phosphotransferase (EC 2.7.1.11), no gene assigned.
- UTP + Sedoheptulose7-phosphate => H+ + UDP + Sedoheptulose 1,7-bisphosphate in the cytosol. UTP:Sedoheptulose 7-phosphate 1-phosphotransferase (EC 2.7.1.11), no gene assigned.
- ITP + Sedoheptulose7-phosphate => H+ + IDP + Sedoheptulose 1,7-bisphosphate in the cytosol. ITP:Sedoheptulose 7-phosphate 1-phosphotransferase (EC 2.7.1.11), no gene assigned.
- ATP + D-Tagatose 6-phosphate => H+ + ADP + D-Tagatose 1,6-biphosphate in the cytosol. ATP:D-tagatose-6-phosphate 1-phosphotransferase (EC 2.7.1.11), no gene assigned.
- CTP + D-Tagatose 6-phosphate => H+ + CDP + D-Tagatose 1,6-biphosphate in the cytosol. CTP:D-Tagatose 6-phosphate 1-phosphotransferase (EC 2.7.1.11), no gene assigned.
- UTP + D-Tagatose 6-phosphate => H+ + UDP + D-Tagatose 1,6-biphosphate in the cytosol. UTP:D-Tagatose 6-phosphate 1-phosphotransferase (EC 2.7.1.11), no gene assigned.
- ITP + D-Tagatose 6-phosphate => H+ + IDP + D-Tagatose 1,6-biphosphate in the cytosol. ITP:D-Tagatose 6-phosphate 1-phosphotransferase (EC 2.7.1.11), no gene assigned.
- H2O + DL-Glyceryl 1-phosphate => Phosphate + H+ + Glycerol in the cytosol. sn-glycerol-1-phosphate phosphohydrolase (EC 3.1.3.21), encoded by NZ_CP004372_1_1880933_1880073.
- ATP + ALPHA-D-GLUCOSE => H+ + ADP + 6-O-phosphonato-alpha-D-glucopyranose in the cytosol. ATP:alpha-D-glucose 6-phosphotransferase (EC 2.7.1.1, 2.7.1.2), no gene assigned.
- 6-O-phosphonato-alpha-D-glucopyranose <=> 6-O-phosphonato-beta-D-fructofuranose in the cytosol. alpha-D-Glucose 6-phosphate ketol-isomerase (EC 5.3.1.9), encoded by NZ_CP004372_1_2918355_2916823.
- CTP + 6-O-phosphonato-beta-D-fructofuranose => H+ + CDP + 1,6-di-O-phosphonato-beta-D-fructofuranose in the cytosol. CTP:D-fructose-6-phosphate 1-phosphotransferase (EC 2.7.1.11), no gene assigned.
- UTP + 6-O-phosphonato-beta-D-fructofuranose => H+ + UDP + 1,6-di-O-phosphonato-beta-D-fructofuranose in the cytosol. UTP:D-fructose-6-phosphate 1-phosphotransferase (EC 2.7.1.11), no gene assigned.
- ITP + 6-O-phosphonato-beta-D-fructofuranose => H+ + IDP + 1,6-di-O-phosphonato-beta-D-fructofuranose in the cytosol. ITP:D-fructose-6-phosphate 1-phosphotransferase (EC 2.7.1.11), no gene assigned.
- ATP + 6-O-phosphonato-beta-D-fructofuranose => H+ + ADP + 1,6-di-O-phosphonato-beta-D-fructofuranose in the cytosol. ATP:D-fructose-6-phosphate 1-phosphotransferase (EC 2.7.1.11), no gene assigned.
- H2O + 2,3-dihydroxypropyl phosphate => Phosphate + Glycerol in the cytosol. alpha-glycerophosphatase (EC 3.1.3.21), encoded by NZ_CP004372_1_1880933_1880073.